Bacterial chemotaxis - Salmonella enterica subsp. enterica serovar Paratyphi A ATCC9150
KEGG pathway spt02030
Organism: Salmonella enterica subsp. enterica serovar Paratyphi A ATCC9150 (Prokaryotes > Bacteria > Enterobacteria > Salmonella)
Genes are placed on KEGG's reference pathway by orthology. The organism may not use every step.
Class: Cellular Processes > Cell motility

## Interactions and regulation (reference wiring, genes placed by orthology)
  Key: -> activation, -| inhibition, => induced expression, =| repressed expression, --- binding, -+- dissociation, ..> indirect effect, -/- lost interaction, ... state change.
  cheA -> cheY; cheB; SPA0549 [cheV] (phosphorylation)
  cheB -> tcp group (tcp, tsr, cheM, SPA3020 [mcp]); air (demethylation, inhibition)
  air -> the complex of cheW + cheA
  tcp group -> the complex of cheW + cheA
  cheY ..> the complex of fliN + fliM + fliG
  the complex of fliN + fliM + fliG ..> the complex of motA + motB
  cheR -> tcp group; air (methylation, inhibition)
  cheZ -| cheY (dephosphorylation)
  fliN -| cheY (dephosphorylation)
  Maltose -> malE
  malE -> cheM
  cheM -> the complex of cheW + cheA
  D-Ribose -> rbsB
  D-Galactose -> mglB
  Dipeptide -> dppA
  Serine -> tsr
  tsr -> the complex of cheW + cheA
  L-Aspartate -> cheM

## Genes
  SPA3020: hypothetical protein [K03406]
  tcp (SPA3428): methyl-accepting chemotaxis citrate transducer [K03406]
  tsr (SPA4354): methyl-accepting chemotaxis protein I, serine sensor receptor [K05874]
  cheM (SPA3084): methyl-accepting chemotaxis protein II [K05875]
  air (SPA3085): aerotaxis receptor protein [K03776]
  malE (SPA4046): periplasmic maltose-binding protein [K10108]
  rbsB (SPA3723): D-ribose-binding periplasmic protein [K10439]
  mglB (SPA0661): D-galactose-binding periplasmic protein precursor [K10540]
  dppA (SPA3487): periplasmic dipeptide transport protein precursor [K12368]
  cheA (SPA0947): chemotaxis protein CheA [K03407; EC 2.7.13.3]
  cheW (SPA0948): purine binding chemotaxis protein [K03408]
  cheY (SPA0952): chemotaxis protein CheY [K03413]
  cheZ (SPA0953): chemotaxis protein CheZ [K03414]
  cheB (SPA0951): protein-glutamate methylesterase [K03412; EC 3.1.1.61, 3.5.1.44]
  SPA0549: putative receptor/regulator protein [K03415]
  cheR (SPA0950): chemotaxis protein methyltransferase [K00575; EC 2.1.1.80]
  fliG (SPA0900): flagellar motor switch protein FliG [K02410]
  fliM (SPA0894): flagellar motor switch protein FliM [K02416]
  fliN (SPA0893): flagellar motor switch protein FliN [K02417]
  motA (SPA0945): motility protein A [K02556]
  motB (SPA0946): motility protein B [K02557]
